Pentose phosphate pathway in an organism or community that the file does not name
Subsystem of eciCHO3595_unblocked (LewisLabUCSD/iCHO3K), a genome-scale metabolic model of an organism or community that the file does not name. It holds 16 reactions and 15 genes.
The model file names no subsystems; reactions are grouped by the subsystem or pathway that their identifiers have in BiGG, VMH, KEGG or MetaCyc, so a group may be only a fragment of its pathway.

1. Glucose 6-Phosphate Dehydrogenase (G6PDH2r), EC 1.1.1.363, 1.1.1.49
   3 NADP+ + 3 d-glucose 6-phosphate -> 3 H+ + 3 NADPH + 3 6-phospho-d-glucono-1,5-lactone  (cytosol)
   Genes: G_100689469

2. 6-phosphogluconolactonase (PGL), EC 3.1.1.31
   h2o + 6-phospho-d-glucono-1,5-lactone -> H+ + 6-phospho-d-gluconate  (cytosol)
   Genes: G_100774660

3. phosphogluconate dehydrogenase (GND), EC 1.1.1.351, 1.1.1.44
   NADP+ + 6-phospho-d-gluconate -> co2 + NADPH + d-ribulose 5-phosphate(2-)  (cytosol)
   Genes: G_100765199

4. ribulose 5-phosphate 3-epimerase (RPE), EC 5.1.3.1
   d-ribulose 5-phosphate(2-) <-> d-xylulose 5-phosphate(2-)  (cytosol)
   Genes: G_100756130

5. transketolase (TKT1), EC 2.2.1.1
   alpha-d-ribose 5-phosphate + d-xylulose 5-phosphate(2-) <-> glyceraldehyde 3-phosphate + sedoheptulose 7-phosphate  (cytosol)
   Genes: G_100772462 or G_100774058 or G_100754020

6. transaldolase (TALA), EC 2.2.1.2
   glyceraldehyde 3-phosphate + sedoheptulose 7-phosphate <-> d-fructose 6-phosphate + d-erythrose 4-phosphate  (cytosol)
   Genes: G_100689344 or G_100773203

7. transketolase (TKT2), EC 2.2.1.1
   d-xylulose 5-phosphate(2-) + d-erythrose 4-phosphate <-> d-fructose 6-phosphate + glyceraldehyde 3-phosphate  (cytosol)
   Genes: G_100772462 or G_100774058 or G_100754020

8. ribose-5-phosphate isomerase (RPI), EC 5.3.1.6
   alpha-d-ribose 5-phosphate <-> d-ribulose 5-phosphate(2-)  (cytosol)
   Genes: G_100763768 or G_100765051 or G_100774704

9. 6-phosphogluconolactonase, endoplasmic reticulum (PGLer), EC 3.1.1.31
   h2o + 6-phospho-d-glucono-1,5-lactone -> H+ + 6-phospho-d-gluconate  (endoplasmic reticulum)
   Genes: G_100770090

10. phosphogluconate dehydrogenase, endoplasmic reticulum (GNDer), EC 1.1.1.351, 1.1.1.44
   6-phospho-d-gluconate + NADP+ -> co2 + NADPH + d-ribulose 5-phosphate(2-)  (endoplasmic reticulum)
   Genes: G_100765199

11. D-Ribose-5-phosphate ketol-isomerase Pentose phosphate pathway EC:5.3.1.6 (r0249)
   alpha-d-ribose 5-phosphate <-> d-ribulose 5-phosphate(2-)  (endoplasmic reticulum)
   Genes: G_100763768 or G_100765051 or G_100774704

12. 2-Deoxy-D-ribose 1-phosphate 1,5-phosphomutase Pentose phosphate pathway EC:5.4.2.7 (r0570)
   2-deoxy-d-ribose 1-phosphate <-> 2-deoxy-d-ribose 5-phosphate  (cytosol)
   Genes: G_100761029

13. xylulose reductase, NAD (r0784), EC 1.1.1.10, 1.1.1.14, 1.1.1.15
   NAD+ + xylitol c5h12o5 <-> H+ + NADH + l-xylulose  (cytosol)

14. Ribitol:NAD+ 2-oxidoreductase Pentose and glucuronate interconversions EC:1.1.1.56 (r0796), EC 1.1.1.21
   H+ + NADH + d-ribose <-> NAD+ + ribitol  (cytosol)

15. D-ribulokinase (RBK_D)
   atp c10h12n5o13p3 + d-ribulose -> H+ + adp c10h12n5o10p2 + d-ribulose 5-phosphate(2-)  (cytosol)
   Genes: G_100763881

16. xylitol dehydrogenase (D-xyulose-forming) (XYLTD_Dr)
   NAD+ + xylitol c5h12o5 <-> H+ + NADH + d-xylulose  (cytosol)